Cardiolipin Biosynthesis CL(12:0/i-18:0/21:0/23:0) (SMP0268996)

Organism: Mus musculus
Category: Metabolite Pathway / Metabolic

Description:
Cardiolipin (CL) is an important component of the inner mitochondrial membrane where it constitutes about 20% of the total lipid composition. It is essential for the optimal function of numerous enzymes that are involved in mitochondrial energy metabolism (Wikipedia). Cardiolipin biosynthesis occurs mainly in the mitochondria, but there also exists an alternative synthesis route for CDP-diacylglycerol that takes place in the endoplasmic reticulum. This second route may supplement this pathway. All membrane-localized enzymes are coloured dark green in the image. First, dihydroxyacetone phosphate (or glycerone phosphate) from glycolysis is used by the cytosolic enzyme glycerol-3-phosphate dehydrogenase [NAD(+)] to synthesize sn-glycerol 3-phosphate. Second, the mitochondrial outer membrane enzyme glycerol-3-phosphate acyltransferase esterifies an acyl-group to the sn-1 position of sn-glycerol 3-phosphate to form 1-acyl-sn-glycerol 3-phosphate (lysophosphatidic acid or LPA). Third, the enzyme 1-acyl-sn-glycerol-3-phosphate acyltransferase converts LPA into phosphatidic acid (PA or 1,2-diacyl-sn-glycerol 3-phosphate) by esterifying an acyl-group to the sn-2 position of the glycerol backbone. PA is then transferred to the inner mitochondrial membrane to continue cardiolipin synthesis. Fourth, magnesium-dependent phosphatidate cytidylyltransferase catalyzes the conversion of PA into CDP-diacylglycerol. Fifth, CDP-diacylglycerol--glycerol-3-phosphate 3-phosphatidyltransferase synthesizes phosphatidylglycerophosphate (PGP). Sixth, phosphatidylglycerophosphatase and protein-tyrosine phosphatase dephosphorylates PGP to form phosphatidylglycerol (PG). Last, cardiolipin synthase catalyzes the synthesis of cardiolipin by transferring a phosphatidyl group from a second CDP-diacylglycerol to PG. It requires a divalent metal cation cofactor.

References:
PMID 3027100, PMID 3755721, PMID 3015943, PMID 1721057, PMID 16682971, PMID 16141072